Cardiolipin Biosynthesis CL(a-13:0/i-19:0/i-19:0/a-21:0) (SMP0047750, PW048656)

Organism: Homo sapiens
Category: Disease

Description
Cardiolipin (CL) is an important component of the inner mitochondrial membrane where it constitutes about 20% of the total lipid composition. It is essential for the optimal function of numerous enzymes that are involved in mitochondrial energy metabolism. (Wikipedia) Cardiolipin biosynthesis occurs mainly in the mitochondria, but there also exists an alternative synthesis route for CDP-diacylglycerol that takes place in the endoplasmic reticulum. This second route may supplement this pathway. All membrane-localized enzymes are coloured dark green in the image. First, dihydroxyacetone phosphate (or glycerone phosphate) from glycolysis is used by the cytosolic enzyme glycerol-3-phosphate dehydrogenase [NAD(+)] to synthesize sn-glycerol 3-phosphate. Second, the mitochondrial outer membrane enzyme glycerol-3-phosphate acyltransferase esterifies an acyl-group to the sn-1 position of sn-glycerol 3-phosphate to form 1-acyl-sn-glycerol 3-phosphate (lysophosphatidic acid or LPA). Third, the enzyme 1-acyl-sn-glycerol-3-phosphate acyltransferase converts LPA into phosphatidic acid (PA or 1,2-diacyl-sn-glycerol 3-phosphate) by esterifying an acyl-group to the sn-2 position of the glycerol backbone. PA is then transferred to the inner mitochondrial membrane to continue cardiolipin synthesis. Fourth, magnesium-dependent phosphatidate cytidylyltransferase catalyzes the conversion of PA into CDP-diacylglycerol. Fifth, CDP-diacylglycerol--glycerol-3-phosphate 3-phosphatidyltransferase synthesizes phosphatidylglycerophosphate (PGP). Sixth, phosphatidylglycerophosphatase and protein-tyrosine phosphatase dephosphorylates PGP to form phosphatidylglycerol (PG). Last, cardiolipin synthase catalyzes the synthesis of cardiolipin by transferring a phosphatidyl group from a second CDP-diacylglycerol to PG. It requires a divalent metal cation cofactor. Newly synthesized cardiolipins undergo remodeling, a process carried out by the enzyme tafazzin. A mutated tafazzin gene disrupts this post-synthetic remodeling and causes Barth syndrome (BTHS), an X-linked human disease (PMID: 16973164). BTHS patients seem to lack acyl specificity and consequently, many potential cardiolipin species can exist (PMID: 16226238).

Proteins
Phosphatidate cytidylyltransferase 2 (CDS2, O95674); Cardiolipin synthase (CRLS1, Q9UJA2); CDP-diacylglycerol--glycerol-3-phosphate 3-phosphatidyltransferase, mitochondrial (PGS1, Q32NB8); Glycerol-3-phosphate acyltransferase 1, mitochondrial (GPAM, Q9HCL2); Glycerol-3-phosphate dehydrogenase [NAD(+)], cytoplasmic (GPD1, P21695); Phosphatidylglycerophosphatase and protein-tyrosine phosphatase 1 (PTPMT1, Q8WUK0); 1-acyl-sn-glycerol-3-phosphate acyltransferase epsilon (AGPAT5, Q9NUQ2)

Metabolites
Anteisotridecanoyl-CoA; CDP-DG(a-13:0/i-19:0); CDP-DG(i-19:0/a-21:0); CL(a-13:0/i-19:0/i-19:0/a-21:0); Coenzyme A; Cytidine monophosphate; Cytidine triphosphate; Dihydroxyacetone phosphate; Glycerol 3-phosphate; Hydrogen Ion; Isononadecanoyl-CoA; LPA(a-13:0/0:0); NAD; NADH; PA(a-13:0/i-19:0); PG(a-13:0/i-19:0); PGP(a-13:0/i-19:0); Phosphate; Pyrophosphate; Water

Steps
1. NADH + Dihydroxyacetone phosphate + Hydrogen Ion => NAD + Glycerol 3-phosphate; catalyst: Glycerol-3-phosphate dehydrogenase [NAD(+)], cytoplasmic (GPD1)
2. Anteisotridecanoyl-CoA + Glycerol 3-phosphate => Coenzyme A + LPA(a-13:0/0:0); catalyst: Glycerol-3-phosphate acyltransferase 1, mitochondrial (GPAM)
3. LPA(a-13:0/0:0) + Isononadecanoyl-CoA => Coenzyme A + PA(a-13:0/i-19:0); catalyst: 1-acyl-sn-glycerol-3-phosphate acyltransferase epsilon (AGPAT5)
4. Cytidine triphosphate + PA(a-13:0/i-19:0) => CDP-DG(a-13:0/i-19:0) + Pyrophosphate; catalyst: Phosphatidate cytidylyltransferase 2 (CDS2); EC 2.7.7.41
5. CDP-DG(a-13:0/i-19:0) + Glycerol 3-phosphate => Cytidine monophosphate + PGP(a-13:0/i-19:0); catalyst: CDP-diacylglycerol--glycerol-3-phosphate 3-phosphatidyltransferase, mitochondrial (PGS1); EC 2.7.8.5
6. Water + PGP(a-13:0/i-19:0) => PG(a-13:0/i-19:0) + Phosphate; catalyst: Phosphatidylglycerophosphatase and protein-tyrosine phosphatase 1 (PTPMT1)
7. PG(a-13:0/i-19:0) + CDP-DG(i-19:0/a-21:0) => Cytidine monophosphate + CL(a-13:0/i-19:0/i-19:0/a-21:0); catalyst: Cardiolipin synthase (CRLS1)

Linked pathways
Glycolysis via Dihydroxyacetone phosphate

References
PMID 16678169, PMID 21173190, PMID 22409430, PMID 18238778, PMID 16460752, PMID 24549054, PMID 7772607, PMID 14702039, PMID 17974005